Starch and sucrose metabolism in an organism or community that the file does not name
Subsystem of FNEF8-bin_6_1 (celawson87/reverseEcology), a genome-scale metabolic model of an organism or community that the file does not name. It holds 4 reactions and 4 genes.
The model file names no subsystems; reactions are grouped by the subsystem or pathway that their identifiers have in BiGG, VMH, KEGG or MetaCyc, so a group may be only a fragment of its pathway.

1. Maltose alpha-D-glucosylmutase, EC 5.4.99.16
   Maltose <-> TRHL  (cytosol)
   Genes: FNEF8-bin_6_._genome_._CDS_._4726

2. UDPglucuronate 4-epimerase, EC 5.1.3.6
   UDPglucuronate <-> UDPgalacturonate  (cytosol)
   Genes: FNEF8-bin_6_._genome_._CDS_._4730

3. CTP alpha D glucose 1 phosphate cytidylyltransferase, EC 2.7.7.33
   CTP + Glucose-1-phosphate <-> PPi + CDP-glucose  (cytosol)
   Genes: FNEF8-bin_6_._genome_._CDS_._3411

4. GTP:alpha-D-glucose-1-phosphate guanylyltransferase, EC 2.7.7.34
   GTP + Glucose-1-phosphate <-> PPi + GDP-glucose  (cytosol)
   Genes: FNEF8-bin_6_._genome_._CDS_._4637

Genes: FNEF8-bin_6_._genome_._CDS_._4726, FNEF8-bin_6_._genome_._CDS_._4730, FNEF8-bin_6_._genome_._CDS_._3411, FNEF8-bin_6_._genome_._CDS_._4637